Alanine, aspartate and glutamate metabolism in Gemmiger formicilis (metagenomic species pangenome msp_0374)
Subsystem of Gut microbiome atlas model msp_0374, a genome-scale metabolic model of Gemmiger formicilis (metagenomic species pangenome msp_0374). It holds 15 reactions.
The model file names no subsystems; reactions are grouped by the subsystem or pathway that their identifiers have in BiGG, VMH, KEGG or MetaCyc, so a group may be only a fragment of its pathway.

reaction | equation | compartment | EC | gene rule | PMID
L-Glutamate:NADP+ oxidoreductase (deaminating) | NADPH + NH3 + 2-Oxoglutarate + H+ -> H2O + NADP + L-Glutamate | cytosol | 1.4.1.3, 1.4.1.4 | - | -
L-Glutamate:ammonia ligase (ADP-forming) | ATP + NH3 + L-Glutamate -> ADP + Phosphate + L-Glutamine + H+ | cytosol | 6.3.1.2 | - | -
L-Glutamate:NADP+ oxidoreductase (transaminating) | NADPH + 2-Oxoglutarate + L-Glutamine + H+ -> NADP + 2 L-Glutamate | cytosol | 1.4.1.13 | - | -
L-Aspartate:2-oxoglutarate aminotransferase | 2-Oxoglutarate + L-Aspartate <-> L-Glutamate + Oxaloacetate | cytosol | 2.6.1.1 | - | -
L-1-Pyrroline-5-carboxylate:NAD+ oxidoreductase | NADH + L-Glutamate + H+ -> 2 H2O + NAD + 1-Pyrroline-5-carboxylate | cytosol | 1.5.1.12 | - | -
L-1-Pyrroline-5-carboxylate:NAD+ oxidoreductase | NADPH + L-Glutamate + H+ -> 2 H2O + NADP + 1-Pyrroline-5-carboxylate | cytosol | 1.5.1.12 | - | -
L-Glutamine amidohydrolase | H2O + L-Glutamine -> NH3 + L-Glutamate | cytosol | 3.5.1.2, 3.5.1.38, 6.3.5.5 | - | -
L-aspartate:L-glutamine amido-ligase (AMP-forming) | H2O + ATP + L-Aspartate + L-Glutamine -> PPi + AMP + L-Glutamate + L-Asparagine | cytosol | 6.3.5.4 | - | -
L-Asparagine amidohydrolase | H2O + L-Asparagine -> NH3 + L-Aspartate | cytosol | 3.5.1.1, 3.5.1.38 | - | -
L-Aspartic acid:oxygen oxidoreductase (deaminating) | H2O + O2 + L-Aspartate -> NH3 + H2O2 + Oxaloacetate | cytosol | 1.4.3.2, 1.4.3.16 | - | -
L-Aspartate:ammonia ligase (AMP-forming) | ATP + NH3 + L-Aspartate -> PPi + AMP + L-Asparagine | cytosol | 6.3.1.1 | - | -
L-Aspartate racemase | L-Aspartate <-> D-Aspartate | cytosol | 5.1.1.13 | - | -
L-Citrulline:L-aspartate ligase (AMP-forming) | ATP + L-Aspartate + Citrulline <-> PPi + AMP + L-Argininosuccinate | cytosol | 6.3.4.5 | - | -
N-(L-Argininosuccinate) arginie-lyase | L-Argininosuccinate -> L-Arginine + Fumarate | cytosol | 4.3.2.1 | - | -
L-Glutamine:D-fructose-6-phosphate aminotransferase (hexose | L-Glutamine + D-fructose-6-phosphate -> L-Glutamate + D-Glucosamine phosphate | cytosol | 2.6.1.16 | - | -